ROS Detoxification in an organism or community that the file does not name
Subsystem of Co-Culture Model (esig626/Metabolic_Networks), a genome-scale metabolic model of an organism or community that the file does not name. It holds 8 reactions.
The model file names no subsystems; reactions are grouped by the subsystem or pathway that their identifiers have in BiGG, VMH, KEGG or MetaCyc, so a group may be only a fragment of its pathway.

- 2 Hydrogen peroxide <=> 2 H2O + O2 in the mitochondrion. Catalase (EC 1.11.1.21, 1.11.1.6), no gene assigned.
- 2 H+ + 2 Superoxide anion <=> Hydrogen peroxide + O2 in the extracellular. Superoxide dismutase, extracellular (EC 1.15.1.1), no gene assigned.
- 2 H+ + 2 Superoxide anion <=> Hydrogen peroxide + O2 in the mitochondrion. Superoxide dismutase (EC 1.15.1.1), no gene assigned.
- 2 H+ + 2 Superoxide anion <=> Hydrogen peroxide + O2 in the nucleus. Superoxide dismutase, nuclear (EC 1.15.1.1), no gene assigned.
- 2 H+ + 2 Superoxide anion <=> Hydrogen peroxide + O2 in the peroxisome. Superoxide dismutase, peroxisome (EC 1.15.1.1), no gene assigned.
- 2 H+ + 2 Superoxide anion <=> Hydrogen peroxide + O2 in the cytoplasm. Superoxide dismutase (EC 1.15.1.1), no gene assigned.
- 2 Hydrogen peroxide <=> 2 H2O + O2 in the cytoplasm. r0010, no gene assigned.
- 2 Hydrogen peroxide <=> 2 H2O + O2 in the endoplasmic_reticulum. Catalase, no gene assigned.